One subsystem of AGORA2 Helicobacter pylori Hp H 27, a genome-scale metabolic model of Helicobacter pylori Hp H 27, version 2.01: 31 reactions and 21 genes.
Reactions are grouped by the subsystem they have in other AGORA2 strains.

- D-Arabinose 5-phosphate + H2O + Phosphoenolpyruvate <=> 3-Deoxy-D-manno-octulosonate 8-phosphate + phosphate in the cytoplasm. 3-deoxy-D-manno-octulosonic-acid 8-phosphate synthease, reversible (EC 2.5.1.55), encoded by AYS45_RS01015.
- H2O + 3-Deoxy-D-manno-octulosonate 8-phosphate => 3-Deoxy-D-manno-2-octulosonate + phosphate in the cytoplasm. 3-deoxy-manno-octulosonate-8-phosphatase (EC 3.1.3.45), encoded by WP_000593753.1 or AYS45_RS00915.
- CTP + 3-Deoxy-D-manno-2-octulosonate => CMP-3-deoxy-D-manno-octulosonate + Diphosphate in the cytoplasm. 3-deoxy-manno-octulosonate cytidylyltransferase (EC 2.7.7.38), encoded by AYS45_RS04255 or AYS45_RS04185 or WP_000656876.1.
- CMP-3-deoxy-D-manno-octulosonate + KDO-lipid IV(A) <=> CMP + H+ + KDO(2)-lipid IV(A) in the cytoplasm. 3-deoxy-D-manno-octulosonic acid transferase (EC 2.4.99.13), no gene assigned.
- Dodecanoyl-ACP (n-C12:0ACP) + KDO(2)-lipid IV(A) => acyl carrier protein + KDO(2)-lipid IV(A) with laurate in the cytoplasm. Endotoxin Synthesis (lauroyl transferase) (EC 2.3.1.-), encoded by AYS45_RS04500.
- KDO(2)-lipid IV(A) with laurate + Myristoyl-ACP (n-C14:0ACP) => acyl carrier protein + KDO(2)-lipid (A) in the cytoplasm. Endotoxin Synthesis (myristoyl transferase) (EC 2.3.1.-), no gene assigned.
- ADP-L-glycero-D-manno-heptose + KDO(2)-lipid (A) => ADP + H+ + heptosyl-kdo2-lipidA in the cytoplasm. heptosyltransferase I (LPS core synthesis) (EC 2.4.1.-), encoded by WP_000684581.1 or AYS45_RS04495.
- ADP-L-glycero-D-manno-heptose + heptosyl-kdo2-lipidA => ADP + H+ + heptosyl-heptosyl-kdo2-lipidA in the cytoplasm. heptosyltransferase II (LPS core synthesis) (EC 2.4.1.-), encoded by AYS45_RS02900 or AYS45_RS03250 or AYS45_RS03755.
- ATP + heptosyl-heptosyl-kdo2-lipidA => ADP + H+ + phospho-heptosyl-heptosyl-kdo2-lipidA in the cytoplasm. LPS heptose kinase I (LPS core synthesis) (EC 2.7.1.166), no gene assigned.
- ADP-L-glycero-D-manno-heptose + phospho-heptosyl-heptosyl-kdo2-lipidA => ADP + H+ + heptosyl-phospho-heptosyl-heptosyl-kdo2-lipidA in the cytoplasm. heptosyltransferase III (LPS core synthesis) (EC 2.4.1.-), no gene assigned.
- ATP + heptosyl-phospho-heptosyl-heptosyl-kdo2-lipidA => ADP + H+ + phospho-heptosyl-phospho-heptosyl-heptosyl-kdo2-lipidA in the cytoplasm. LPS heptose kinase II (LPS core synthesis) (EC 2.7.1.167), no gene assigned.
- CMP-3-deoxy-D-manno-octulosonate + phospho-heptosyl-phospho-heptosyl-heptosyl-kdo2-lipidA => CMP + H+ + kdo-phospho-heptosyl-phospho-heptosyl-heptosyl-kdo2-lipidA in the cytoplasm. 3-deoxy-D-manno-octulosonic acid transferase III (LPS core biosynthesis) (EC 2.4.99.12), no gene assigned.
- dTDP-L-rhamnose + kdo-phospho-heptosyl-phospho-heptosyl-heptosyl-kdo2-lipidA => dTDP + H+ + inner core oligosaccharide lipid A (E coli) in the cytoplasm. rhamnosyltransferase I (LPS core biosynthesis) (EC 2.4.1.-), no gene assigned.
- inner core oligosaccharide lipid A (E coli) + UDPglucose => glucosyl-inner core oligosaccharide lipid A + H+ + UDP in the cytoplasm. glucosyltransferase I (LPS core synthesis) (EC 2.4.1.-), no gene assigned.
- glucosyl-inner core oligosaccharide lipid A + UDPglucose => galactosyl-glucosyl-inner core oligosaccharide lipid A + H+ + UDP in the cytoplasm. galactosyltransferase I (LPS core synthesis) (EC 2.4.1.-), no gene assigned.
- galactosyl-glucosyl-inner core oligosaccharide lipid A + UDPglucose => glucosyl-galactosyl-glucosyl-inner core oligosaccharide lipid A + H+ + UDP in the cytoplasm. glucosyltransferase II (LPS core synthesis) (EC 2.4.1.-), no gene assigned.
- glucosyl-galactosyl-glucosyl-inner core oligosaccharide lipid A + UDPglucose => glucosyl-glucosyl-galactosyl-glucosyl-inner core oligosaccharide lipid A + H+ + UDP in the cytoplasm. glucosyltransferase III (LPS core synthesis) (EC 2.4.1.-), no gene assigned.
- ADP-L-glycero-D-manno-heptose + glucosyl-glucosyl-galactosyl-glucosyl-inner core oligosaccharide lipid A => ADP + core oligosaccharide lipid A + H+ in the cytoplasm. heptosyltransferase IV (LPS core synthesis) (EC 2.4.1.56), no gene assigned.
- CMP-3-deoxy-D-manno-octulosonate + 2,3,23-Tetrakis(beta-hydroxymyristoyl)-D-glucosaminyl-1,6-beta-D-glucosamine 1,4-bisphosphate => CMP + H+ + KDO-lipid IV(A) in the cytoplasm. 3-deoxy-D-manno-octulosonic acid transferase (EC 2.4.99.12), no gene assigned.
- D-Arabinose + Pyruvate => 3-Deoxy-D-manno-2-octulosonate in the cytoplasm. 3-Deoxy-D-manno-octulosonate synthase (EC 4.1.2.23), no gene assigned.
- Sedoheptulose 7-phosphate <=> D-Glycero-D-manno-heptose 7-phosphate in the cytoplasm. sedoheptulose 7-phosphate isomerase (reversible) (EC 5.3.1.-), no gene assigned.
- ATP + D-Glycero-D-manno-heptose 7-phosphate => ADP + D-Glycero-D-manno-heptose 1,7-bisphosphate + H+ in the cytoplasm. D-glycero-D-manno-heptose 7-phosphate kinase (EC 2.7.1.167, 2.7.7.70), no gene assigned.
- D-Glycero-D-manno-heptose 1,7-bisphosphate + H2O => D-Glycero-D-manno-heptose 1-phosphate + phosphate in the cytoplasm. D-glycero-D-manno-heptose 1,7-bisphosphate phosphatase (EC 3.1.3.82, 3.1.3.83), encoded by AYS45_RS07125.
- ATP + D-Glycero-D-manno-heptose 1-phosphate + H+ => ADP-D-glycero-D-manno-heptose + Diphosphate in the cytoplasm. D-glycero-D-manno-hepose 1-phosphate adenyltransferase (EC 2.7.1.167, 2.7.7.70), no gene assigned.
- ADP-D-glycero-D-manno-heptose => ADP-L-glycero-D-manno-heptose in the cytoplasm. ADP-D-glycero-D-manno-heptose epimerase (EC 5.1.3.20), encoded by AYS45_RS07120.
- dTDP-4-dehydro-6-deoxy-L-mannose(2-) + H+ + NADPH <=> dTDP-L-rhamnose + NADP+ in the cytoplasm. dTDP-4-dehydrorhamnose reductase, reversible (EC 1.1.1.133), no gene assigned.
- H2O + UDP-3-O-(3-hydroxytetradecanoyl)-N-acetylglucosamine => Acetate + UDP-3-O-(3-hydroxytetradecanoyl)-D-glucosamine in the cytoplasm. UDP-3-O-acetylglucosamine deacetylase (EC 3.5.1.108), encoded by AYS45_RS05075 or WP_000815236.1.
- (R)-3-Hydroxytetradecanoyl-[acyl-carrier protein] + UDP-3-O-(3-hydroxytetradecanoyl)-D-glucosamine => acyl carrier protein + H+ + UDP-2,3-bis(3-hydroxytetradecanoyl)glucosamine in the cytoplasm. UDP-3-O-(3-hydroxymyristoyl)glucosamine acyltransferase (EC 2.3.1.191), encoded by AYS45_RS02025.
- 2,3-Bis(3-hydroxytetradecanoyl)-beta-D-glucosaminyl 1-phosphate + UDP-2,3-bis(3-hydroxytetradecanoyl)glucosamine => H+ + Lipid A Disaccharide + UDP in the cytoplasm. Lipid A disaccaride synthase (EC 2.4.1.182), encoded by AYS45_RS07160 or WP_001142219.1.
- ATP + Lipid A Disaccharide => ADP + H+ + 2,3,23-Tetrakis(beta-hydroxymyristoyl)-D-glucosaminyl-1,6-beta-D-glucosamine 1,4-bisphosphate in the cytoplasm. Tetraacyldisaccharide 4kinase (EC 2.7.1.130), encoded by WP_000833870.1 or AYS45_RS04735.
- H2O + UDP-2,3-bis(3-hydroxytetradecanoyl)glucosamine => 2 H+ + 2,3-Bis(3-hydroxytetradecanoyl)-beta-D-glucosaminyl 1-phosphate + UMP in the cytoplasm. UDP-sugar hydrolase (EC 3.6.1.45), no gene assigned.

Subsystem: Lipopolysaccharide biosynthesis